Glyoxylate and dicarboxylate metabolism - Bacillus megaterium WSH-002
KEGG pathway bmh00630
Organism: Bacillus megaterium WSH-002 (Prokaryotes > Bacteria > Bacilli > Priestia)
The steps and any description are KEGG's general ones. This genome's genes are matched to them by orthology.
Class: Metabolism > Carbohydrate metabolism

Glyoxylate cycle (module M00012, complete in this genome):
(1) Acetyl-CoA + Oxaloacetate <=> Citrate. Citrate + CoA <=> Acetyl-CoA + H2O + Oxaloacetate (R00351, EC 2.3.3.1, 2.3.3.5). Catalysed by citrate synthase: citZ (BMWSH_0481), citA (BMWSH_2122).
(2) Citrate <=> cis-Aconitate. Citrate <=> cis-Aconitate + H2O (R01325, EC 4.2.1.3). Catalysed by aconitate hydratase: citB (BMWSH_2649).
(3) cis-Aconitate <=> Isocitrate. Isocitrate <=> cis-Aconitate + H2O (R01900, EC 4.2.1.3). Catalysed by aconitate hydratase: citB.
(4) Isocitrate => Glyoxylate. Isocitrate <=> Succinate + Glyoxylate (R00479, EC 4.1.3.1). Catalysed by isocitrate/methylisocitrate lyase: aceA (BMWSH_4623).
(5) Acetyl-CoA + Glyoxylate <=> (S)-Malate. (S)-Malate + CoA <=> Acetyl-CoA + H2O + Glyoxylate (R00472, EC 2.3.3.9). Catalysed by malate synthase: BMWSH_2316.
(6) (S)-Malate <=> Oxaloacetate. (S)-Malate + NAD+ <=> Oxaloacetate + NADH + H+ (R00342, EC 1.1.1.37). Catalysed by malate dehydrogenase: mdh (BMWSH_0483).

Propanoyl-CoA metabolism, propanoyl-CoA => succinyl-CoA (module M00741, partly present):
(1) Propanoyl-CoA => (S)-Methylmalonyl-CoA. ATP + Propanoyl-CoA + HCO3- <=> ADP + Orthophosphate + (S)-Methylmalonyl-CoA (R01859, EC 6.4.1.3). Catalysed by propionyl-CoA carboxylase beta subunit: BMWSH_0808.
(2) (S)-Methylmalonyl-CoA => (R)-Methylmalonyl-CoA. (R)-Methylmalonyl-CoA <=> (S)-Methylmalonyl-CoA (R02765, EC 5.1.99.1). Catalysed by methylmalonyl-CoA/ethylmalonyl-CoA epimerase: BMWSH_0807.
(3) (R)-Methylmalonyl-CoA <=> Succinyl-CoA (R00833, EC 5.4.99.2). Catalysed by methylmalonyl-CoA mutase: BMWSH_0800, mutA (BMWSH_0801).

Further reactions:
Acetyl-CoA => Acetoacetyl-CoA. 2 Acetyl-CoA <=> CoA + Acetoacetyl-CoA (R00238, EC 2.3.1.9). Catalysed by acetyl-CoA C-acetyltransferase: mmgA (BMWSH_0096), BMWSH_0825, BMWSH_2711, paaJ (BMWSH_2863).
Acetoacetyl-CoA => (R)-3-Hydroxybutanoyl-CoA. (R)-3-Hydroxybutanoyl-CoA + NADP+ <=> Acetoacetyl-CoA + NADPH + H+ (R01977, EC 1.1.1.36). Catalysed by acetoacetyl-CoA reductase: phbB (BMWSH_4008).
(R)-3-Hydroxybutanoyl-CoA => Crotonoyl-CoA. (R)-3-Hydroxybutanoyl-CoA <=> Crotonoyl-CoA + H2O (R03027, EC 4.2.1.55). Catalysed by 3-hydroxybutyryl-CoA dehydratase: BMWSH_0484.
(2S)-Ethylmalonyl-CoA <=> (2R)-Ethylmalonyl-CoA (R09979, EC 5.1.99.1). Catalysed by methylmalonyl-CoA/ethylmalonyl-CoA epimerase: BMWSH_0807.
2-Phosphoglycolate => Glycolate. 2-Phosphoglycolate + H2O <=> Glycolate + Orthophosphate (R01334, EC 3.1.3.18). Catalysed by phosphoglycolate phosphatase: BMWSH_3583.
Glycolate + Oxygen <=> Glyoxylate + Hydrogen peroxide (R00475, EC 1.1.3.15). Catalysed by glycolate dehydrogenase FAD-linked subunit: ysfC (BMWSH_2571), BMWSH_2315; glycolate dehydrogenase FAD-binding subunit: BMWSH_2313; glycolate dehydrogenase iron-sulfur subunit: glcF (BMWSH_2572), BMWSH_2314.
Hydrogen peroxide => Oxygen. 2 Hydrogen peroxide <=> Oxygen + 2 H2O (R00009, EC 1.11.1.6). Catalysed by catalase: katA (BMWSH_0039), katE (BMWSH_1286), katX (BMWSH_2169).
Glycine => L-Serine. 5,10-Methylenetetrahydrofolate + Glycine + H2O <=> Tetrahydrofolate + L-Serine (R00945, EC 2.1.2.1). Catalysed by glycine hydroxymethyltransferase: glyA (BMWSH_0118).
Hydroxypyruvate => D-Glycerate. D-Glycerate + NAD+ <=> Hydroxypyruvate + NADH + H+ (R01388, EC 1.1.1.26). Catalysed by glyoxylate reductase: BMWSH_1658, BMWSH_0298.
Glycine => Ammonia. Glycine + Tetrahydrofolate + NAD+ <=> 5,10-Methylenetetrahydrofolate + Ammonia + CO2 + NADH + H+ (R01221, EC 1.4.1.27). Catalysed by dihydrolipoyl dehydrogenase: lpdV (BMWSH_0795), pdhD (BMWSH_3881), acoL (BMWSH_3375); glycine cleavage system T protein (aminomethyltransferase): gcvT (BMWSH_0752); glycine cleavage system H protein: gcvH (BMWSH_0271).
Formate <=> CO2. Formate + NAD+ <=> H+ + CO2 + NADH (R00519, EC 1.17.1.9). Catalysed by formate dehydrogenase major subunit: yrhE (BMWSH_0236).
Glycolate => Glyoxylate. Glycolate + Acceptor <=> Glyoxylate + Reduced acceptor (R00476, EC 1.1.99.14). Catalysed by glycolate dehydrogenase FAD-linked subunit: ysfC, BMWSH_2315; glycolate dehydrogenase FAD-binding subunit: BMWSH_2313; glycolate dehydrogenase iron-sulfur subunit: glcF, BMWSH_2314.
Glycolate <=> Glyoxylate. Glycolate + NAD+ <=> Glyoxylate + NADH + H+ (R00717, EC 1.1.1.26). Catalysed by glyoxylate reductase: BMWSH_1658, BMWSH_0298.
L-Glutamate => L-Glutamine. ATP + L-Glutamate + Ammonia <=> ADP + Orthophosphate + L-Glutamine (R00253, EC 6.3.1.2). Catalysed by glutamine synthetase: glnA (BMWSH_1129).
D-Glycerate <=> 2-Hydroxy-3-oxopropanoate. D-Glycerate + NAD+ <=> 2-Hydroxy-3-oxopropanoate + NADH + H+ (R01745, EC 1.1.1.60). Catalysed by 2-hydroxy-3-oxopropionate reductase: garR (BMWSH_4098).
D-Glycerate <=> 2-Hydroxy-3-oxopropanoate. D-Glycerate + NADP+ <=> 2-Hydroxy-3-oxopropanoate + NADPH + H+ (R01747, EC 1.1.1.60). Catalysed by 2-hydroxy-3-oxopropionate reductase: garR.
D-Glycerate => 2-Phospho-D-glycerate. D-Glycerate + ATP <=> 2-Phospho-D-glycerate + ADP (R08572, EC 2.7.1.165). Catalysed by glycerate 2-kinase: yxaA (BMWSH_2433).
Acetate => Acetyl-CoA. ATP + Acetate + CoA <=> AMP + Diphosphate + Acetyl-CoA (R00235, EC 6.2.1.1). Catalysed by acetyl-CoA synthetase: acsA (BMWSH_0436), ytcI (BMWSH_2756).
4-Hydroxy-2-oxoglutarate <=> Pyruvate + Glyoxylate (R00470, EC 4.1.3.42). Catalysed by 2-dehydro-3-deoxyphosphogluconate aldolase / (4S)-4-hydroxy-2-oxoglutarate aldolase: BMWSH_3191, BMWSH_2236.
meso-Tartaric acid <=> 2-Hydroxy-3-oxosuccinate. meso-Tartaric acid + NAD+ <=> 2-Hydroxy-3-oxosuccinate + NADH + H+ (R02545, EC 1.1.1.93). Catalysed by tartrate dehydrogenase/decarboxylase / D-malate dehydrogenase: ycsA (BMWSH_3323).
(R,R)-Tartaric acid <=> 2-Hydroxy-3-oxosuccinate. (R,R)-Tartaric acid + NAD+ <=> 2-Hydroxy-3-oxosuccinate + NADH + H+ (R06180, EC 1.1.1.93). Catalysed by tartrate dehydrogenase/decarboxylase / D-malate dehydrogenase: ycsA.

Modules complete in this genome:
Glyoxylate cycle (M00012)
